One subsystem of AGORA2 Escherichia coli P0304777 9, a genome-scale metabolic model of Escherichia coli P0304777 9, version 2.01: 7 reactions and 10 genes.

1. N-acetylglutamate synthase, EC 2.3.1.1
   Acetyl-CoA + L-glutamate -> N-acetyl-L-glutamate(2-) + Coenzyme A + proton  (cytosol)
   Genes: 1116170.3.2943_1.peg

2. Acetylornithine deacetylase, reversible, EC 3.5.1.14, 3.5.1.16
   N(2)-acetyl-L-ornithine + Water <-> Acetate + Ornithine  (cytosol)
   Genes: 1116170.3.1461_14.peg or 1116170.3.1871_10.peg or 1116170.3.2765_14.peg or 1116170.3.3469.peg

3. ornithine carbamoyltransferase, EC 2.1.3.3
   Carbamoyl phosphate + Ornithine <-> L-citrulline + proton + hydrogenphosphate  (cytosol)
   Genes: 1116170.3.4480_21.peg

4. Ornithine Decarboxylase, EC 4.1.1.17
   proton + Ornithine -> Carbon dioxide + Putrescine  (cytosol)
   Genes: ECP03047779_RS15820 or ECP03047779_RS03535

5. Spermidine Synthase, EC 2.5.1.16
   S-Adenosylmethioninamine + Putrescine -> 5-Methylthioadenosine + proton + Spermidine  (cytosol)
   Genes: ECP03047779_RS00600

6. N-acetyl-g-glutamyl-phosphate reductase, EC 1.2.1.38
   2-acetamido-5-oxopentanoate + Nicotinamide adenine dinucleotide phosphate + hydrogenphosphate <-> N-acetyl-L-gamma-glutamyl phosphate(3-) + proton + Nicotinamide adenine dinucleotide phosphate - reduced  (cytosol)
   Genes: 1116170.3.4163.peg

7. L-Glutamate 5-Semialdehyde Dehydratase (Spontaneous)
   L-Glutamate 5-semialdehyde -> 1-Pyrroline-5-carboxylate + Water + proton  (cytosol)

Genes: 1116170.3.2943_1.peg, 1116170.3.1461_14.peg, 1116170.3.1871_10.peg, 1116170.3.2765_14.peg, 1116170.3.3469.peg, 1116170.3.4163.peg, 1116170.3.4480_21.peg, ECP03047779_RS15820, ECP03047779_RS03535, ECP03047779_RS00600

Subsystem: Urea cycle